One subsystem of EMBL GEMs Halomonas campaniensis LS21, a genome-scale metabolic model of Halomonas campaniensis LS21: 5 reactions and 3 genes.
The model file names no subsystems; reactions are grouped by the subsystem or pathway that their identifiers have in BiGG, VMH, KEGG or MetaCyc, so a group may be only a fragment of its pathway.

1. Aldehyde dehydrogenase  propanal  NAD
   H2O + Nicotinamide adenine dinucleotide + Propanal => 2 H+ + Nicotinamide adenine dinucleotide - reduced + Propionate (n-C3:0)  (cytosol)
   Genes: WP_038479718.1

2. Glyoxalate carboligase, EC 4.1.1.47
   2 Glyoxylate + H+ => CO2 + 2 Hydroxy 3 oxopropanoate  (cytosol)

3. 2 hydroxy 3 oxopropionate reductase  NAD, EC 1.1.1, 1.1.1.60
   (R)-Glycerate + Nicotinamide adenine dinucleotide <=> H+ + Nicotinamide adenine dinucleotide - reduced + 2 Hydroxy 3 oxopropanoate  (cytosol)
   Genes: WP_038482403.1

4. Inositol catabolic reactions  lumped
   ATP + 2-Inosose => ADP + Dihydroxyacetone phosphate + 2 H+ + Malonate semialdehyde  (cytosol)

5. Maltodextrin glucosidase  dextrin
   2 H2O + Dextrin => 2 D-Glucose  (cytosol)
   Genes: WP_038483256.1

Genes: WP_038479718.1, WP_038482403.1, WP_038483256.1

Subsystem: Carbohydrates and related molecules